One subsystem of Path2Models BMID000000140655, a genome-scale metabolic model of Synechococcus sp. (strain CC9311): 11 reactions and 17 genes.
The model assigns no subsystems; reactions are grouped by the KEGG pathway of their KEGG reaction, so a group may be only a fragment of its pathway. Arrows are two-way because the pipeline did not curate directions.

reaction | equation | compartment | EC | gene rule | PMID
Succinate-semialdehyde:NAD+ oxidoreductase | 2 H(+) + NADH(2-) + succinate(2-) <-> 4-oxobutanoate + H2O + NAD(+) | intracellular | 1.2.1.16, 1.2.1.24 | sync_1835 | -
R03544 | H(+) + NADH(2-) + butanal <-> butan-1-ol + NAD(+) | intracellular | 1.1.1.- | sync_0280 or sync_2382 | -
R03545 | H(+) + butanal + NADPH <-> butan-1-ol + NADP(+) | intracellular | 1.1.1.- | sync_0280 or sync_2382 | -
Succinate-semialdehyde:NADP+ oxidoreductase | 2 H(+) + succinate(2-) + NADPH <-> 4-oxobutanoate + H2O + NADP(+) | intracellular | 1.2.1.16, 1.2.1.79 | sync_1835 or MetaCyc_GIVP_1835_MONOMER | -
butanal:NADP+ oxidoreductase (CoA-acylating) | H(+) + butanoyl-CoA + NADPH <-> butanal + CoA + NADP(+) | intracellular | 1.2.1.10, 1.2.1.57 | - | -
4-aminobutanoate:2-oxoglutarate aminotransferase | 4-oxobutanoate + L-glutamate <-> 4-aminobutanoate + 2-oxoglutarate | intracellular | 2.6.1.19 | MetaCyc_GIVP_744_MONOMER | -
L-glutamate 1-carboxy-lyase (4-aminobutanoate-forming) | H(+) + L-glutamate <-> CO(2) + 4-aminobutanoate | intracellular | 4.1.1.15, 4.1.1.19 | sync_0455 or MetaCyc_GIVP_455_MONOMER | -
pyruvate:pyruvate acetaldehydetransferase (decarboxylating) | H(+) + 2 pyruvate <-> CO(2) + 2-acetyllactate | intracellular | 2.2.1.6, 4.1.3.18 | sync_0900 or sync_1999 or MetaCyc_GIVP_900_MONOMER or MetaCyc_GIVP_1999_MONOMER | -
2-Acetolactate carboxy-lyase | H(+) + 2-acetyllactate <-> CO(2) + (R)-acetoin | intracellular | 4.1.1.5 | sync_0772 or MetaCyc_GIVP_772_MONOMER | -
pyruvate:ferredoxin 2-oxidoreductase (CoA-acetylating) | H(+) + CO(2) + reduced ferredoxin + acetyl-CoA(4-) <-> CoA + oxidized ferredoxin + pyruvate | intracellular | 1.2.7.-, 1.2.7.1 | sync_0617 or sync_0750 or sync_0764 or sync_1590 | -
Acetyl-CoA:formate C-acetyltransferase | CoA + pyruvate <-> acetyl-CoA(4-) + formate | intracellular | 1.97.1.4, 2.3.1.54 | sync_0617 or sync_0750 or sync_0764 or sync_1590 | -

Genes: sync_1835, MetaCyc_GIVP_1835_MONOMER, sync_0455, MetaCyc_GIVP_455_MONOMER, sync_0900, sync_1999, MetaCyc_GIVP_900_MONOMER, MetaCyc_GIVP_1999_MONOMER, sync_0280, sync_2382, sync_0772, MetaCyc_GIVP_772_MONOMER, sync_0617, sync_0750, sync_0764, sync_1590, MetaCyc_GIVP_744_MONOMER

Subsystem: Butanoate metabolism